S3_minglc_871_04-11-2021 (andreas-wagner-uzh/community-assembly-2022): Terpenoid backbone biosynthesis
Organism: an organism or community that the file does not name
6 reactions.
The model file names no subsystems; reactions are grouped by the subsystem or pathway that their identifiers have in BiGG, VMH, KEGG or MetaCyc, so a group may be only a fragment of its pathway.

1. isopentenyl-diphosphate:NAD(P)+ oxidoreductase
   NADPH + H+ + h2mb4p → H2O + NADP + ipdp  (cytosol)

2. Z-farnesyl diphosphate synthase
   ipdp + Geranyldiphosphate → PPi + (2Z,6E)-Farnesyl diphosphate  (cytosol)

3. trans,trans-Farnesyl-diphosphate:isopentenyl-diphosphate
   ipdp + Farnesyldiphosphate → PPi + Geranylgeranyl diphosphate  (cytosol)

4. rxn01487
   3 NADPH + 3 H+ + Geranylgeranyl diphosphate → 3 NADP + Phytyl diphosphate  (cytosol)

5. (R)-Mevalonate:NAD+ oxidoreductase (CoA-acetylating)
   2 NAD + CoA + Mevalonic acid ⇌ 2 NADH + 2 H+ + HMG-CoA  (cytosol)

6. dimethyallyl diphosphate:NADP+ oxidoreductase
   NADPH + H+ + h2mb4p → H2O + NADP + dmpp  (cytosol)